Valine, leucine and isoleucine degradation in Ehrlichia chaffeensis str. Heartland
Subsystem of 1249651.3 (emmamglass/Bacterial_Pathogens_GENRE_Database), a genome-scale metabolic model of Ehrlichia chaffeensis str. Heartland. It holds 10 reactions and 4 genes.
The model file names no subsystems; reactions are grouped by the subsystem or pathway that their identifiers have in BiGG, VMH, KEGG or MetaCyc, so a group may be only a fragment of its pathway.
The model names genes by KEGG entries, such as echa:ECHHL_0422. These are probably homologs, not this organism's own genes.

reaction | equation | compartment | EC | gene rule | PMID
Propionyl-Coa Carboxylase | Propionyl-CoA + ATP + H2CO3 → D-methylmalonyl-CoA + ADP + Phosphate + H+ | cytosol | 6.4.1.3 | echa:ECHHL_0422 or ech:ECH_0599 | -
(S)-3-Hydroxyisobutyryl-CoA hydro-lyase | Methacrylyl-CoA + H2O ⇌ (S)-3-Hydroxyisobutyryl-CoA | cytosol | 4.2.1.17 | dex:HWD60_13890 | -
Enoyl-Coa Hydratase, 3-Hydroxyisovaleryl-Coa Forming | Dimethylacryloyl-CoA + H2O ⇌ 3-Hydroxyisovaleryl-CoA | cytosol | 4.2.1.17 | dex:HWD60_13890 | -
Unsaturated Acyl-Coa Hydratase | 2-methyl-3-hydroxy-butyryl-CoA ⇌ Tiglyl-CoA + H2O | cytosol | 4.2.1.17 | dex:HWD60_13890 | -
3-methyl-2-oxobutanoate dehydrogenase, 4-Methyl-2-oxopentanoate transforming | 4MOP + TPP + H+ ⇌ 3-Methyl-1-hydroxybutyl-TPP + CO2 | cytosol | 1.2.4.4 | phm:PSMK_10410 | -
rxn07433 | Lipoamide + 3-Methyl-1-hydroxybutyl-TPP ⇌ S-(3-Methylbutanoyl)-dihydrolipoamide-E + TPP + H+ | cytosol | 1.2.4.4 | phm:PSMK_10410 | -
rxn07435 | 2-Methyl-1-hydroxybutyl-TPP + Lipoamide ⇌ S-(2-Methylbutanoyl)-dihydrolipoamide-E + TPP + H+ | cytosol | 1.2.4.4 | phm:PSMK_10410 | -
3-methyl-2-oxobutanoate dehydrogenase, 3-Methyl-2-oxopentanoate transforming | 3MOP + TPP + H+ ⇌ CO2 + 2-Methyl-1-hydroxybutyl-TPP | cytosol | 1.2.4.4 | phm:PSMK_10410 | -
3-methyl-2-oxobutanoate dehydrogenase, 2-Methyl-1-hydroxypropyl-ThPP transforming | 2-Methyl-1-hydroxypropyl-TPP + Lipoamide ⇌ TPP + S-(2-Methylpropionyl)-dihydrolipoamide | cytosol | 1.2.4.4 | phm:PSMK_10410 | -
3-methyl-2-oxobutanoate dehydrogenase | TPP + H+ + 3-Methyl-2-oxobutanoate ⇌ CO2 + 2-Methyl-1-hydroxypropyl-TPP | cytosol | 1.2.4.4 | phm:PSMK_10410 | -